Cardiolipin Biosynthesis CL(i-13:0/i-13:0/a-13:0/i-20:0) (SMP0057238, PW058159)

Organism: Homo sapiens
Category: Disease

Description
Cardiolipin (CL) is an important component of the inner mitochondrial membrane where it constitutes about 20% of the total lipid composition. It is essential for the optimal function of numerous enzymes that are involved in mitochondrial energy metabolism. (Wikipedia) Cardiolipin biosynthesis occurs mainly in the mitochondria, but there also exists an alternative synthesis route for CDP-diacylglycerol that takes place in the endoplasmic reticulum. This second route may supplement this pathway. All membrane-localized enzymes are coloured dark green in the image. First, dihydroxyacetone phosphate (or glycerone phosphate) from glycolysis is used by the cytosolic enzyme glycerol-3-phosphate dehydrogenase [NAD(+)] to synthesize sn-glycerol 3-phosphate. Second, the mitochondrial outer membrane enzyme glycerol-3-phosphate acyltransferase esterifies an acyl-group to the sn-1 position of sn-glycerol 3-phosphate to form 1-acyl-sn-glycerol 3-phosphate (lysophosphatidic acid or LPA). Third, the enzyme 1-acyl-sn-glycerol-3-phosphate acyltransferase converts LPA into phosphatidic acid (PA or 1,2-diacyl-sn-glycerol 3-phosphate) by esterifying an acyl-group to the sn-2 position of the glycerol backbone. PA is then transferred to the inner mitochondrial membrane to continue cardiolipin synthesis. Fourth, magnesium-dependent phosphatidate cytidylyltransferase catalyzes the conversion of PA into CDP-diacylglycerol. Fifth, CDP-diacylglycerol--glycerol-3-phosphate 3-phosphatidyltransferase synthesizes phosphatidylglycerophosphate (PGP). Sixth, phosphatidylglycerophosphatase and protein-tyrosine phosphatase dephosphorylates PGP to form phosphatidylglycerol (PG). Last, cardiolipin synthase catalyzes the synthesis of cardiolipin by transferring a phosphatidyl group from a second CDP-diacylglycerol to PG. It requires a divalent metal cation cofactor. Newly synthesized cardiolipins undergo remodeling, a process carried out by the enzyme tafazzin. A mutated tafazzin gene disrupts this post-synthetic remodeling and causes Barth syndrome (BTHS), an X-linked human disease (PMID: 16973164). BTHS patients seem to lack acyl specificity and consequently, many potential cardiolipin species can exist (PMID: 16226238).

Proteins
Phosphatidate cytidylyltransferase 2 (CDS2, O95674); Cardiolipin synthase (CRLS1, Q9UJA2); CDP-diacylglycerol--glycerol-3-phosphate 3-phosphatidyltransferase, mitochondrial (PGS1, Q32NB8); Glycerol-3-phosphate acyltransferase 1, mitochondrial (GPAM, Q9HCL2); Glycerol-3-phosphate dehydrogenase [NAD(+)], cytoplasmic (GPD1, P21695); Phosphatidylglycerophosphatase and protein-tyrosine phosphatase 1 (PTPMT1, Q8WUK0); 1-acyl-sn-glycerol-3-phosphate acyltransferase epsilon (AGPAT5, Q9NUQ2)

Metabolites
CDP-DG(a-13:0/i-20:0); CDP-DG(i-13:0/i-13:0); CL(i-13:0/i-13:0/a-13:0/i-20:0); Coenzyme A; Cytidine monophosphate; Cytidine triphosphate; Dihydroxyacetone phosphate; Glycerol 3-phosphate; Hydrogen Ion; Isotridecanoyl-CoA; LPA(i-13:0/0:0); NAD; NADH; PA(i-13:0/i-13:0); PG(i-13:0/i-13:0); PGP(i-13:0/i-13:0); Phosphate; Pyrophosphate; Water

Steps
1. NADH + Dihydroxyacetone phosphate + Hydrogen Ion => NAD + Glycerol 3-phosphate; catalysed by Glycerol-3-phosphate dehydrogenase [NAD(+)], cytoplasmic (GPD1)
2. Isotridecanoyl-CoA + Glycerol 3-phosphate => Coenzyme A + LPA(i-13:0/0:0); catalysed by Glycerol-3-phosphate acyltransferase 1, mitochondrial (GPAM)
3. LPA(i-13:0/0:0) + Isotridecanoyl-CoA => Coenzyme A + PA(i-13:0/i-13:0); catalysed by 1-acyl-sn-glycerol-3-phosphate acyltransferase epsilon (AGPAT5)
4. Cytidine triphosphate + PA(i-13:0/i-13:0) => CDP-DG(i-13:0/i-13:0) + Pyrophosphate; catalysed by Phosphatidate cytidylyltransferase 2 (CDS2); EC 2.7.7.41
5. CDP-DG(i-13:0/i-13:0) + Glycerol 3-phosphate => Cytidine monophosphate + PGP(i-13:0/i-13:0); catalysed by CDP-diacylglycerol--glycerol-3-phosphate 3-phosphatidyltransferase, mitochondrial (PGS1); EC 2.7.8.5
6. Water + PGP(i-13:0/i-13:0) => Phosphate + PG(i-13:0/i-13:0); catalysed by Phosphatidylglycerophosphatase and protein-tyrosine phosphatase 1 (PTPMT1)
7. CDP-DG(a-13:0/i-20:0) + PG(i-13:0/i-13:0) => Cytidine monophosphate + CL(i-13:0/i-13:0/a-13:0/i-20:0); catalysed by Cardiolipin synthase (CRLS1)

Linked pathways
Glycolysis via Dihydroxyacetone phosphate

References
PMID 16678169, PMID 21173190, PMID 22409430, PMID 18238778, PMID 16460752, PMID 24549054, PMID 7772607, PMID 14702039, PMID 17974005